Toluene degradation in Comamonas testosteroni (strain CNB-2)
Subsystem of Path2Models BMID000000141217, a genome-scale metabolic model of Comamonas testosteroni (strain CNB-2). It holds 8 reactions and 12 genes.
The model assigns no subsystems; reactions are grouped by the KEGG pathway of their KEGG reaction, so a group may be only a fragment of its pathway. Arrows are two-way because the pipeline did not curate directions.

reaction | equation | compartment | EC | gene rule | PMID
MNXR15112_i: 4-cresol:acceptor oxidoreductase (methyl-hydroxylating) | 4 reduced ferredoxin + 4-hydroxybenzaldehyde <=> 4 oxidized ferredoxin + H2O + 4-methylphenol | intracellular | 1.17.99.1 | CtCNB1_1149 | -
MNXR58015_i: dienelactone hydrolase | H2O + 3-Chloro-2-methyldienelactone <=> H(+) + 3-chloro-2-methyl-maleylacetate | intracellular | 3.1.1.45 | CtCNB1_0292 or CtCNB1_0924 | -
MNXR10797_i: dienelactone hydrolase | H2O + 2-chloro-5-methyl-dienelactone <=> H(+) + 2-chloro-5-methyl-maleylacetate | intracellular | 3.1.1.-, 3.1.1.45 | CtCNB1_0292 or CtCNB1_0924 | -
MNXR7592_i: toluene,NADH:oxygen oxidoreductase (1,2-hydroxylating) | H(+) + NADH(2-) + dioxygen + toluene <=> toluene-cis-1,2-dihydrodiol + NAD(+) | intracellular | 1.14.12.11 | CtCNB1_2889 | -
MNXR15356_i: Toluene,NADPH:oxogen oxidoreductase (2-hydroxylating) | H2O + NADP(+) + o-cresol <=> H(+) + dioxygen + NADPH + toluene | intracellular | 1.14.13.- | CtCNB1_3157 or CtCNB1_3158 or CtCNB1_3159 or CtCNB1_3160 or CtCNB1_3161 or CtCNB1_3162 | -
MNXR15381_i: o-Cresol,NADPH:oxogen oxidoreductase (2-hydroxylating) | H(+) + dioxygen + o-cresol + NADPH <=> 3-methylcatechol + H2O + NADP(+) | intracellular | 1.14.13.- | CtCNB1_3157 or CtCNB1_3158 or CtCNB1_3159 or CtCNB1_3160 or CtCNB1_3161 or CtCNB1_3162 | -
MNXR15359_i: 3-Cresol,NADPH:oxogen oxidoreductase (2-hydroxylating) | H(+) + 3-phenylphenol + dioxygen + NADPH <=> 3-methylcatechol + H2O + NADP(+) | intracellular | 1.14.13.7 | CtCNB1_3410 | -
MNXR15357_i: Toluene,NADPH:oxogen oxidoreductase (3-hydroxylating) | H2O + 3-phenylphenol + NADP(+) <=> H(+) + dioxygen + NADPH + toluene | intracellular | 1.14.13.- | CtCNB1_3339 | -